Glycine and Serine Metabolism in Saccharomyces cerevisiae S288C
Subsystem of Results_151006_Aerobic_0.25_iMM904_NADcorrected_1127_FTHFLm_g_m_n_c (tlawrence3/Tasmanian-Devil), a genome-scale metabolic model of Saccharomyces cerevisiae S288C. It holds 7 reactions and 11 genes.
The model file names no subsystems; reactions are grouped by the subsystem or pathway that their identifiers have in BiGG, VMH, KEGG or MetaCyc, so a group may be only a fragment of its pathway.

reaction | equation | compartment | EC | gene rule | PMID
Alanine glyoxylate aminotransferase  irreversible | L_Alanine + Glyoxylate → Glycine + Pyruvate | cytosol | 2.6.1.44 | AGX1 [YFL030W] | -
Glycine hydroxymethyltransferase, reversible | L_Serine + 5 6 7 8 Tetrahydrofolate ⇌ Glycine + 5 10 Methylenetetrahydrofolate | cytosol | 2.1.2.1 | SHM2 [YLR058C] | -
Glycine cleavage system  mitochondrial | Glycine + 5 6 7 8 Tetrahydrofolate → CO2 + 5 10 Methylenetetrahydrofolate | mitochondrion | 1.4.4.2, 1.8.1.4, 2.1.2.10 | GCV1 [YDR019C] and GCV2 [YMR189W] and GCV3 [YAL044C] and LPD1 [YFL018C] | -
Homoserine dehydrogenase  NADH   irreversible | L Aspartate 4 semialdehyde → L_Homoserine | cytosol | 1.1.1.3 | HOM6 [YJR139C] | -
Phosphoglycerate dehydrogenase | 3 Phospho D glycerate → 3_Phosphohydroxypyruvate | cytosol | 1.1.1.95 | SER3 [YER081W] or SER33 [YIL074C] | -
Phosphoserine transaminase | 3_Phosphohydroxypyruvate + L_Glutamate → 2_Oxoglutarate + O Phospho L serine | cytosol | 2.6.1.52 | SER1 [YOR184W] | -
Phosphoserine phosphatase (L-serine) | O Phospho L serine → L_Serine | cytosol | 3.1.3.3 | SER2 [YGR208W] | -